A KEGG organism pathway
Organism: Clostridium sp. LQ25 (Prokaryotes > Bacteria > Clostridia > Clostridium)
Genes are placed on KEGG's reference pathway by orthology. The organism may not use every step.
Only part of this genome's gene assignments is listed here.

Reactions:
  L-Glutamate <=> Ammonia + 2-Oxoglutarate. L-Glutamate + NADP+ + H2O <=> 2-Oxoglutarate + Ammonia + NADPH + H+ (R00248, EC 1.4.1.13, 1.4.1.4). Catalysed by glutamate dehydrogenase (NADP+): gdhA (ONV75_03425); glutamate synthase (NADPH) large chain: gltB (ONV75_05080); glutamate synthase (NADPH) small chain: ONV75_05085.
  L-Glutamine + 2-Oxoglutarate => L-Glutamate. 2 L-Glutamate + NADP+ <=> L-Glutamine + 2-Oxoglutarate + NADPH + H+ (R00114, EC 1.4.1.13). Catalysed by glutamate synthase (NADPH) large chain: gltB; glutamate synthase (NADPH) small chain: ONV75_05085.
  L-Glutamine => Ammonia + L-Glutamate. L-Glutamine + H2O <=> L-Glutamate + Ammonia (R00256, EC 6.3.5.5). Catalysed by carbamoyl-phosphate synthase large subunit: carB (ONV75_00220); carbamoyl-phosphate synthase small subunit: carA (ONV75_00215).
  L-Glutamine => Carbamoyl phosphate. 2 ATP + L-Glutamine + HCO3- + H2O <=> 2 ADP + Orthophosphate + L-Glutamate + Carbamoyl phosphate (R00575, EC 6.3.5.5). Catalysed by carbamoyl-phosphate synthase large subunit: carB; carbamoyl-phosphate synthase small subunit: carA.
  L-Glutamine => D-Glucosamine 6-phosphate. L-Glutamine + D-Fructose 6-phosphate <=> L-Glutamate + D-Glucosamine 6-phosphate (R00768, EC 2.6.1.16). Catalysed by glutamine---fructose-6-phosphate transaminase (isomerizing): glmS (ONV75_01455).
  L-Glutamine => 5-Phosphoribosylamine. 5-Phosphoribosylamine + Diphosphate + L-Glutamate <=> L-Glutamine + 5-Phospho-alpha-D-ribose 1-diphosphate + H2O (R01072, EC 2.4.2.14). Catalysed by amidophosphoribosyltransferase: purF (ONV75_05750).
  L-Aspartate => L-Asparagine. ATP + L-Aspartate + Ammonia <=> AMP + Diphosphate + L-Asparagine (R00483, EC 6.3.1.1). Catalysed by aspartate--ammonia ligase: asnA (ONV75_05500).
  L-Aspartate <=> L-Asparagine. ATP + L-Aspartate + L-Glutamine + H2O <=> AMP + Diphosphate + L-Asparagine + L-Glutamate (R00578, EC 6.3.5.4). Catalysed by asparagine synthase (glutamine-hydrolysing): asnB (ONV75_05610).
  N6-(1,2-Dicarboxyethyl)-AMP => Fumarate. N6-(1,2-Dicarboxyethyl)-AMP <=> Fumarate + AMP (R01083, EC 4.3.2.2). Catalysed by adenylosuccinate lyase: purB (ONV75_06555).
  L-Aspartate => N-Carbamoyl-L-aspartate. Carbamoyl phosphate + L-Aspartate <=> Orthophosphate + N-Carbamoyl-L-aspartate (R01397, EC 2.1.3.2). Catalysed by aspartate carbamoyltransferase catalytic subunit: pyrB (ONV75_05440).
  N-(L-Arginino)succinate => Fumarate. N-(L-Arginino)succinate <=> Fumarate + L-Arginine (R01086, EC 4.3.2.1). Catalysed by argininosuccinate lyase: argH (ONV75_14350).

The pathway described above: Alanine, aspartate and glutamate metabolism - Clostridium sp. LQ25
KEGG pathway clol00250
Class: Metabolism > Amino acid metabolism
